# Endocrine resistance - Pteropus vampyrus (Indian flying fox)
KEGG pathway pgig01522
Organism: Pteropus vampyrus (Indian flying fox) (Eukaryotes > Animals > Mammals > Chiroptera)
Genes are placed on KEGG's reference pathway by orthology. The organism may not use every step.
Class: Human Diseases > Drug resistance: antineoplastic

Endocrine therapy is a key treatment strategy to control or eradicate hormone-responsive breast cancer. The most commonly used endocrine therapy agents are selective estrogen receptor modulators (SERMs, e.g. tamoxifen), estrogen synthesis inhibitors (e.g. aromatase inhibitors (AIs) such as anastrozole, letrozole, and exemestane), and selective estrogen receptor down-regulators (SERDs, e.g. fulvestrant). However, resistance to these agents has become a major clinical obstacle. Mechanisms of endocrine resistance include loss of ER-alpha expression, altered expression of coactivators or coregulators that play a critical role in ER-mediated gene transcription, ligand-independent growth factor signaling cascades that activate kinases and ER-phosphorylation, altered availability of active tamoxifen metabolites regulated by drug-metabolizing enzymes, such as CYP2D6, and deregulation of the cell cycle and apoptotic machinery.

[Interactions and regulation (reference wiring, genes placed by orthology)]
  Endoxifen inhibits ESR1/ESR2.
  Fulvestrant (JAN/USP/INN) inhibits ESR1/ESR2.
  Estradiol-17beta has lost its interaction with ESR1/ESR2.
  ESR1/ESR2 binds NCOA3 group (NCOA3, MED1, CARM1, 120621278 [CARM1]).
  Estradiol-17beta activates GPER1.
  GPER1 activates 120603881 [GNAS]/120603882 [GNAS].
  120603881 [GNAS]/120603882 [GNAS] activates SRC and ADCY1 group (ADCY1, ADCY2, ADCY3, ADCY4, ADCY5, ADCY6, ADCY7, ADCY8, ADCY9).
  SRC activates MMP2/MMP9.
  ADCY1 group activates 3',5'-Cyclic AMP.
  3',5'-Cyclic AMP activates PRKACB/PRKACA.
  PRKACB/PRKACA inhibits ARAF/BRAF/RAF1 by phosphorylation.
  PRKACB/PRKACA activates ESR1/ESR2, NCOA3 group, FOS/JUN/SP1 and RPS6KB2/RPS6KB1 by phosphorylation.
  NCOA3 group binds FOS/JUN/SP1.
  ARAF/BRAF/RAF1 activates MAP2K1/MAP2K2 by phosphorylation.
  MAP2K1/MAP2K2 activates MAPK1/MAPK3 by phosphorylation.
  MAPK1/MAPK3 activates JUN and FOS by phosphorylation.
  RPS6KB2/RPS6KB1 activates NCOA3 group, ESR1/ESR2 and FOS/JUN/SP1 by phosphorylation.
  EGFR activates SHC1 group (SHC1, SHC2, SHC3, SHC4) and PIK3CB group (PIK3CB, PIK3CD, PIK3CA, PIK3R2, PIK3R1, 120620206 [PIK3R1_2_3]).
  SHC1 group activates GRB2.
  GRB2 activates SOS2/SOS1.
  SOS2/SOS1 activates HRAS/KRAS/NRAS.
  HRAS/KRAS/NRAS activates ARAF/BRAF/RAF1.
  PIK3CB group indirectly activates AKT2/AKT1/AKT3.
  AKT2/AKT1/AKT3 indirectly activates MTOR.
  MTOR activates RPS6KB2/RPS6KB1.
  ESR1/ESR2 binds NCOR1.
  IGF1 activates IGF1R.
  IGF1R activates SHC1 group and PIK3CB group.
  GPER1 binds PTK2 and SRC.
  PTK2 binds SRC.
  PTK2 activates PIK3CB group.
  Tamoxifen (INN) activates GPER1.
  ERBB2 activates SHC1 group and PIK3CB group.
  NCOA3 group binds SRC.
  SRC activates ESR1/ESR2, NCOA3 group and FOS/JUN/SP1 by phosphorylation.
  MAPK13 group (MAPK13, MAPK14, MAPK12, MAPK11) activates ESR1/ESR2, NCOA3 group and FOS/JUN/SP1 by phosphorylation.
  JAG1/JAG2 activates NOTCH1 group (NOTCH1, NOTCH3, NOTCH4, 120585122 [NOTCH2]).
  BCL2 inhibits BAX, BAD and BIK.
  MAPK10/MAPK8/MAPK9 activates ESR1/ESR2, NCOA3 group and FOS/JUN/SP1 by phosphorylation.
  MDM2 inhibits TP53.
  TP53 activates 120617114 [CDKN2A], CDKN2C, CDKN1A and CDKN1B.
  CDKN1A inhibits CDK4.
  CDK4 inhibits RB1.
  RB1 inhibits E2F1 group (E2F1, E2F2, E2F3, 120596257 [transcription factor E2F2]).
  120617114 [CDKN2A] inhibits CDK4.
  CDKN1B inhibits CDK4.
  CDKN2C inhibits CDK4.
  CCND1 activates CDK4.
  DLL4/DLL3/DLL1 activates NOTCH1 group.

[Genes]
  PIK3CB (120582132): phosphatidylinositol 4,5-bisphosphate 3-kinase catalytic subunit beta isoform isoform X1 [K00922; EC 2.7.1.153]
  PIK3CD (120585845): LOW QUALITY PROTEIN: phosphatidylinositol 4,5-bisphosphate 3-kinase catalytic subunit delta isoform [K00922; EC 2.7.1.153]
  PIK3CA (120596984): LOW QUALITY PROTEIN: phosphatidylinositol 4,5-bisphosphate 3-kinase catalytic subunit alpha isoform [K00922; EC 2.7.1.153]
  MMP2 (120617290): matrix metalloproteinase-2 (gelatinase A) [K01398; EC 3.4.24.24]
  MMP9 (120603391): matrix metalloproteinase-9 [K01403; EC 3.4.24.35]
  CDK4 (120604974): cyclin-dependent kinase 4 isoform X1 [K02089; EC 2.7.11.22]
  BAD (120600645): bcl2-associated agonist of cell death [K02158]
  BAX (120606950): apoptosis regulator BAX isoform X1 [K02159]
  BCL2 (120584396): apoptosis regulator Bcl-2 [K02161]
  NOTCH1 (120599821): neurogenic locus notch homolog protein 1 [K02599]
  PIK3R2 (120606549): phosphatidylinositol 3-kinase regulatory subunit beta [K02649]
  PIK3R1 (120608247): phosphatidylinositol 3-kinase regulatory subunit alpha isoform X1 [K02649]
  120620206: phosphoinositide-3-kinase regulatory subunit alpha/beta/delta [K02649]
  HRAS (120584662): GTPase HRas isoform X1 [K02833]
  SOS2 (120604448): son of sevenless homolog 2 [K03099]
  SOS1 (120621751): son of sevenless homolog 1 isoform X1 [K03099]
  GPER1 (120616027): G-protein coupled estrogen receptor 1 [K04246]
  PRKACB (120583269): cAMP-dependent protein kinase catalytic subunit beta isoform X1 [K04345; EC 2.7.11.11]
  PRKACA (120618485): cAMP-dependent protein kinase catalytic subunit alpha [K04345; EC 2.7.11.11]
  EGFR (120602477): epidermal growth factor receptor [K04361; EC 2.7.10.1]
  GRB2 (120600272): growth factor receptor-bound protein 2 [K04364]
  BRAF (120601203): serine/threonine-protein kinase B-raf isoform X1 [K04365; EC 2.7.11.1]
  RAF1 (120621476): RAF proto-oncogene serine/threonine-protein kinase isoform X1 [K04366; EC 2.7.11.1]
  MAP2K1 (120604492): dual specificity mitogen-activated protein kinase kinase 1 isoform X1 [K04368; EC 2.7.12.2]
  MAP2K2 (120615382): dual specificity mitogen-activated protein kinase kinase 2 isoform X1 [K04369; EC 2.7.12.2]
  MAPK1 (120606851): mitogen-activated protein kinase 1 isoform X1 [K04371; EC 2.7.11.24]
  MAPK3 (120620121): LOW QUALITY PROTEIN: mitogen-activated protein kinase 3 [K04371; EC 2.7.11.24]
  FOS (120619517): proto-oncogene c-Fos [K04379]
  MAPK10 (120588349): mitogen-activated protein kinase 10 isoform X1 [K04440; EC 2.7.11.24]
  MAPK8 (120609636): mitogen-activated protein kinase 8 isoform X1 [K04440; EC 2.7.11.24]
  MAPK9 (120616614): mitogen-activated protein kinase 9 isoform X1 [K04440; EC 2.7.11.24]
  MAPK13 (120597571): mitogen-activated protein kinase 13 [K04441; EC 2.7.11.24]
  MAPK14 (120597692): mitogen-activated protein kinase 14 isoform X1 [K04441; EC 2.7.11.24]
  MAPK12 (120602825): mitogen-activated protein kinase 12 isoform X1 [K04441; EC 2.7.11.24]
  MAPK11 (120602826): mitogen-activated protein kinase 11 isoform X1 [K04441; EC 2.7.11.24]
  JUN (120621837): transcription factor AP-1 [K04448]
  TP53 (120589680): cellular tumor antigen p53 isoform X1 [K04451]
  AKT2 (120595669): RAC-beta serine/threonine-protein kinase isoform X1 [K04456; EC 2.7.11.1]
  AKT1 (120613959): RAC-alpha serine/threonine-protein kinase isoform X1 [K04456; EC 2.7.11.1]
  AKT3 (120619079): RAC-gamma serine/threonine-protein kinase isoform X1 [K04456; EC 2.7.11.1]
  CCND1 (120584714): G1/S-specific cyclin-D1 [K04503]
  120603881: neuroendocrine secretory protein 55-like [K04632]
  120603882: guanine nucleotide-binding protein G(s) subunit alpha isoform X1 [K04632]
  NCOR1 (120589812): nuclear receptor corepressor 1 isoform X1 [K04650]
  SP1 (120602177): transcription factor Sp1 [K04684]
  RPS6KB2 (120584753): ribosomal protein S6 kinase beta-2 isoform X1 [K04688; EC 2.7.11.1]
  RPS6KB1 (120620825): ribosomal protein S6 kinase beta-1 isoform X1 [K04688; EC 2.7.11.1]
  ERBB2 (120611190): receptor tyrosine-protein kinase erbB-2 [K05083; EC 2.7.10.1]
  IGF1R (120587362): insulin-like growth factor 1 receptor [K05087; EC 2.7.10.1]
  IGF1 (120614955): insulin-like growth factor I isoform X1 [K05459]
  ABCB11 (120596868): bile salt export pump [K05664]
  SRC (120603636): proto-oncogene tyrosine-protein kinase Src [K05704; EC 2.7.10.2]
  PTK2 (120588751): focal adhesion kinase 1 isoform X1 [K05725; EC 2.7.10.2]
  CARM1 (120610844): histone-arginine methyltransferase CARM1 isoform X1 [K05931; EC 2.1.1.319]
  120621278: histone-arginine methyltransferase CARM1-like [K05931; EC 2.1.1.319]
  DLL4 (120587162): delta [K06051]
  DLL3 (120596025): delta [K06051]
  DLL1 (120618125): delta [K06051]
  JAG1 (120611906): protein jagged-1 isoform X1 [K06052]
  SHC1 (120592211): SHC-transforming protein 1 isoform X1 [K06279]
  RB1 (120583848): retinoblastoma-associated protein [K06618]
  E2F3 (120605571): transcription factor E2F3 isoform X1 [K06620]
  120617114: cyclin-dependent kinase inhibitor 2A [K06621]
  CDKN2C (120620809): cyclin-dependent kinase 4 inhibitor C [K06622]
  CDKN1B (120613734): cyclin-dependent kinase inhibitor 1B [K06624]
  CDKN1A (120597553): cyclin-dependent kinase inhibitor 1 [K06625]
  MDM2 (120605043): E3 ubiquitin-protein ligase Mdm2 [K06643; EC 2.3.2.27]
  MTOR (120585826): serine/threonine-protein kinase mTOR [K07203; EC 2.7.11.1]
  KRAS (120618351): GTPase KRas isoform X1 [K07827]
  NRAS (120585069): GTPase NRas isoform X1 [K07828]
  ADCY1 (120589581): adenylate cyclase type 1 isoform X1 [K08041; EC 4.6.1.1]
  ADCY2 (120586284): adenylate cyclase type 2 isoform X1 [K08042; EC 4.6.1.1]
  ADCY3 (120621545): LOW QUALITY PROTEIN: adenylate cyclase type 3 [K08043; EC 4.6.1.1]
  ADCY4 (120608523): adenylate cyclase type 4 isoform X1 [K08044; EC 4.6.1.1]
  ADCY5 (120586714): adenylate cyclase type 5 [K08045; EC 4.6.1.1]
  ADCY6 (120618216): adenylate cyclase type 6 isoform X1 [K08046; EC 4.6.1.1]
  ADCY7 (120617254): adenylate cyclase type 7 isoform X1 [K08047; EC 4.6.1.1]
  ADCY8 (120588721): adenylate cyclase type 8 isoform X1 [K08048; EC 4.6.1.1]
  ADCY9 (120620331): adenylate cyclase type 9 [K08049; EC 4.6.1.1]
  ESR1 (120593483): estrogen receptor alpha [K08550]
  ESR2 (120612738): estrogen receptor beta [K08551]
  ARAF (120605533): serine/threonine-protein kinase A-Raf [K08845; EC 2.7.11.1]
  E2F2 (120596256): LOW QUALITY PROTEIN: transcription factor E2F2 [K09389]
  120596257: transcription factor E2F2 [K09389]
  NCOA3 (120603764): nuclear receptor coactivator 3 isoform X1 [K11256; EC 2.3.1.48]
  MED1 (120611198): mediator of RNA polymerase II transcription subunit 1 [K15144]
  SHC2 (120589513): SHC-transforming protein 2 isoform X1 [K17447]
  SHC3 (120594118): SHC-transforming protein 3 isoform X1 [K17448]
  SHC4 (120622672): SHC-transforming protein 4 [K17449]
  E2F1 (120603555): transcription factor E2F1 isoform X1 [K17454]
  BIK (120602913): Bcl-2-interacting killer [K18452]
  120585122: Notch 2 [K20994]
  NOTCH3 (120606474): neurogenic locus notch homolog protein 3 [K20995]
  NOTCH4 (120618878): neurogenic locus notch homolog protein 4 isoform X1 [K20996]
  JAG2 (120613983): jagged-2 [K21635]

[Related pathways]
  Drug metabolism - cytochrome P450; MAPK signaling pathway; cAMP signaling pathway; Cell cycle; PI3K-Akt signaling pathway; Apoptosis; Notch signaling pathway; Ovarian steroidogenesis
